Glyoxylate and dicarboxylate metabolism in an organism or community that the file does not name
Subsystem of SRR9205708.asm1 (Gibbons-Lab/2021_microbiome_course_data), a genome-scale metabolic model of an organism or community that the file does not name. It holds 3 reactions and 5 genes.
The model file names no subsystems; reactions are grouped by the subsystem or pathway that their identifiers have in BiGG, VMH, KEGG or MetaCyc, so a group may be only a fragment of its pathway.

reaction | equation | compartment | EC | gene rule | PMID
2-dehydro-3-deoxy-phosphogluconate aldolase | 4 Hydroxy 2 oxoglutarate <-> Glyoxylate + Pyruvate | cytosol | 4.1.3.16, 4.1.3.42 | k141_155_24 and k141_158_9 | -
Glyoxylate oxidase | Glyoxylate + H2O + NAD+ -> 2 H+ + NADH + Oxalate | cytosol | - | k141_61_58 | -
(3R)-3-Hydroxybutanoyl-CoA hydro-lyase | (R)-3-Hydroxybutyryl-CoA <-> Crotonoyl-CoA + H2O | cytosol | 4.2.1.55 | k141_32_84 or k141_34_47 | -